Streptomycin biosynthesis in Weissella confusa
Subsystem of Weissella_confusa_MAG_01_testmultiplegenomes (TheMEMOLab/SalmonMicrobialGenomeAtlas_SMGA), a genome-scale metabolic model of Weissella confusa. It holds 5 reactions and 2 genes.
The model file names no subsystems; reactions are grouped by the subsystem or pathway that their identifiers have in BiGG, VMH, KEGG or MetaCyc, so a group may be only a fragment of its pathway.

1. ATP D glucose 6 phosphotransferase, EC 2.7.1.1, 2.7.1.2
   ATP + D-Glucose ⇌ H+ + ADP + D-Glucose 6-phosphate  (cytosol)
   Genes: Weissella_confusa_MAG_01__testmultiplegenomes.RAST.CDS.452 or Weissella_confusa_MAG_01__testmultiplegenomes.RAST.CDS.15

2. dTTP alpha D glucose 1 phosphate thymidylyltransferase, EC 2.7.7.24
   D-Glucose 1-phosphate + DTTP → Diphosphate + DTDPglucose  (cytosol)
   Genes: unknown gene

3. dTDPglucose 4 6 hydro lyase, EC 4.2.1.46
   DTDPglucose → H2O + DTDP-4-dehydro-6-deoxy-D-glucose  (cytosol)
   Genes: unknown gene

4. dTDP 4 dehydro 6 deoxy D glucose 3 5 epimerase, EC 5.1.3.13
   DTDP-4-dehydro-6-deoxy-D-glucose → DTDP-4-dehydro-6-deoxy-L-mannose  (cytosol)
   Genes: unknown gene

5. dTDP 6 deoxy L mannose NADP plus 4 oxidoreductase, EC 1.1.1.133
   H+ + NADPH + DTDP-4-dehydro-6-deoxy-L-mannose → NADP+ + DTDP-L-rhamnose  (cytosol)
   Genes: unknown gene